ecModel_batch (SysBioChalmers/EnzymeConstrained_humanModels): Glycolysis / Gluconeogenesis
Organism: Homo sapiens
182 reactions and 79 genes.

- ethanol + NAD+ => pmet_HMR_3905 in the cytosol. (arm), encoded by ADHFE1 or ADH6 or PTGR3 or ADH1A or ADH7 or ADH1B or ADH5 or ADH4 or ADH1C.
- pmet_HMR_3905 [cytosol] + 0.0064977 prot_Q8IWW8 [extracellular] => acetaldehyde [cytosol] + H+ [cytosol] + NADH [cytosol]. (No1), encoded by ADHFE1.
- acetaldehyde + H2O + NADP+ => pmet_HMR_4283 in the cytosol. (arm), encoded by ALDH3B1 or ALDH3A1 or ALDH3B2 or ALDH1A3.
- pmet_HMR_4283 [cytosol] + 7.1592e-06 prot_P43353 [extracellular] => acetate [cytosol] + 2 H+ [cytosol] + NADPH [cytosol]. (No1), encoded by ALDH3B1.
- acetate [cytosol] + ATP [cytosol] + CoA [cytosol] + 2.9551e-08 prot_Q9NR19 [extracellular] => acetyl-CoA [cytosol] + AMP [cytosol] + PPi [cytosol]. (No1), encoded by ACSS2.
- acetate [cytosol] + ATP [cytosol] + H+ [cytosol] + 2.9551e-08 prot_Q9NR19 [extracellular] => acetyl adenylate [cytosol] + PPi [cytosol]. (No1), encoded by ACSS2.
- acetyl adenylate [cytosol] + CoA [cytosol] + 1.917e-06 prot_Q9NR19 [extracellular] => acetyl-CoA [cytosol] + AMP [cytosol] + H+ [cytosol]. (No1), encoded by ACSS2.
- pmet_HMR_4283 [cytosol] + 7.1592e-06 prot_P30838 [extracellular] => acetate [cytosol] + 2 H+ [cytosol] + NADPH [cytosol]. (No2), encoded by ALDH3A1.
- pmet_HMR_4283 [cytosol] + 7.1592e-06 prot_P48448 [extracellular] => acetate [cytosol] + 2 H+ [cytosol] + NADPH [cytosol]. (No3), encoded by ALDH3B2.
- pmet_HMR_4283 [cytosol] + 7.1592e-06 prot_P47895 [extracellular] => acetate [cytosol] + 2 H+ [cytosol] + NADPH [cytosol]. (No4), encoded by ALDH1A3.
- pmet_HMR_3905 [cytosol] + 9.0481e-06 prot_P28332 [extracellular] => acetaldehyde [cytosol] + H+ [cytosol] + NADH [cytosol]. (No2), encoded by ADH6.
- pmet_HMR_3905 [cytosol] + 0.00057249 prot_Q8N4Q0 [extracellular] => acetaldehyde [cytosol] + H+ [cytosol] + NADH [cytosol]. (No3), encoded by PTGR3.
- pmet_HMR_3905 [cytosol] + 9.0481e-06 prot_P07327 [extracellular] => acetaldehyde [cytosol] + H+ [cytosol] + NADH [cytosol]. (No4), encoded by ADH1A.
- pmet_HMR_3905 [cytosol] + 9.0481e-06 prot_P40394 [extracellular] => acetaldehyde [cytosol] + H+ [cytosol] + NADH [cytosol]. (No5), encoded by ADH7.
- pmet_HMR_3905 [cytosol] + 9.0481e-06 prot_P00325 [extracellular] => acetaldehyde [cytosol] + H+ [cytosol] + NADH [cytosol]. (No6), encoded by ADH1B.
- pmet_HMR_3905 [cytosol] + 1.5288e-07 prot_P11766 [extracellular] => acetaldehyde [cytosol] + H+ [cytosol] + NADH [cytosol]. (No7), encoded by ADH5.
- pmet_HMR_3905 [cytosol] + 9.0481e-06 prot_P08319 [extracellular] => acetaldehyde [cytosol] + H+ [cytosol] + NADH [cytosol]. (No8), encoded by ADH4.
- pmet_HMR_3905 [cytosol] + 9.0481e-06 prot_P00326 [extracellular] => acetaldehyde [cytosol] + H+ [cytosol] + NADH [cytosol]. (No9), encoded by ADH1C.
- ethanol [cytosol] + NADP+ [cytosol] + 2.0839e-07 prot_P14550 [extracellular] => acetaldehyde [cytosol] + H+ [cytosol] + NADPH [cytosol]. (No1), encoded by AKR1A1.
- CoA + NAD+ + pyruvate => pmet_HMR_4137 in the mitochondria. (arm), encoded by DLD or PDHX or PDHA1 or DLAT or PDHA2 or PDHB.
- pmet_HMR_4137 [mitochondria] + 4.8393e-07 prot_P09622 [extracellular] => acetyl-CoA [mitochondria] + CO2 [mitochondria] + NADH [mitochondria]. (No1), encoded by DLD.
- pmet_HMR_4137 [mitochondria] + 4.8393e-07 prot_O00330 [extracellular] => acetyl-CoA [mitochondria] + CO2 [mitochondria] + NADH [mitochondria]. (No2), encoded by PDHX.
- pmet_HMR_4137 [mitochondria] + 3.9739e-06 prot_P08559 [extracellular] => acetyl-CoA [mitochondria] + CO2 [mitochondria] + NADH [mitochondria]. (No3), encoded by PDHA1.
- pmet_HMR_4137 [mitochondria] + 4.2955e-06 prot_P10515 [extracellular] => acetyl-CoA [mitochondria] + CO2 [mitochondria] + NADH [mitochondria]. (No4), encoded by DLAT.
- pmet_HMR_4137 [mitochondria] + 3.9739e-06 prot_P29803 [extracellular] => acetyl-CoA [mitochondria] + CO2 [mitochondria] + NADH [mitochondria]. (No5), encoded by PDHA2.
- pmet_HMR_4137 [mitochondria] + 3.9739e-06 prot_P11177 [extracellular] => acetyl-CoA [mitochondria] + CO2 [mitochondria] + NADH [mitochondria]. (No6), encoded by PDHB.
- acetaldehyde + H2O + NAD+ => pmet_HMR_8357 in the mitochondria. (arm), encoded by ALDH3A2 or ALDH2 or ALDH1B1 or ALDH9A1 or ALDH7A1.
- pmet_HMR_8357 [mitochondria] + 1.41e-05 prot_P51648 [extracellular] => acetate [mitochondria] + 2 H+ [mitochondria] + NADH [mitochondria]. (No1), encoded by ALDH3A2.
- acetate + ATP + CoA => pmet_HMR_4099 in the mitochondria. (arm), encoded by ACSS3 or ACSS1.
- pmet_HMR_4099 [mitochondria] + 2.9551e-08 prot_Q9H6R3 [extracellular] => acetyl-CoA [mitochondria] + AMP [mitochondria] + PPi [mitochondria]. (No1), encoded by ACSS3.
- pmet_HMR_4099 [mitochondria] + 2.9551e-08 prot_Q9NUB1 [extracellular] => acetyl-CoA [mitochondria] + AMP [mitochondria] + PPi [mitochondria]. (No2), encoded by ACSS1.
- pmet_HMR_8357 [mitochondria] + 1.41e-05 prot_P05091 [extracellular] => acetate [mitochondria] + 2 H+ [mitochondria] + NADH [mitochondria]. (No2), encoded by ALDH2.
- pmet_HMR_8357 [mitochondria] + 1.41e-05 prot_P30837 [extracellular] => acetate [mitochondria] + 2 H+ [mitochondria] + NADH [mitochondria]. (No3), encoded by ALDH1B1.
- pmet_HMR_8357 [mitochondria] + 1.41e-05 prot_P49189 [extracellular] => acetate [mitochondria] + 2 H+ [mitochondria] + NADH [mitochondria]. (No4), encoded by ALDH9A1.
- pmet_HMR_8357 [mitochondria] + 1.41e-05 prot_P49419 [extracellular] => acetate [mitochondria] + 2 H+ [mitochondria] + NADH [mitochondria]. (No5), encoded by ALDH7A1.
- H2O [cytosol] + methylglyoxal [cytosol] + NADP+ [cytosol] + 0.00057249 prot_Q8N4Q0 [extracellular] => 2 H+ [cytosol] + NADPH [cytosol] + pyruvate [cytosol]. (No1), encoded by PTGR3.
- H+ + NADH + pyruvate => pmet_HMR_4388 in the cytosol. (arm), encoded by LDHB or LDHA or UEVLD or LDHC or LDHAL6A or LDHAL6B.
- 1.0046e-06 prot_P07195 [extracellular] + pmet_HMR_4388 [cytosol] => L-lactate [cytosol] + NAD+ [cytosol]. (No1), encoded by LDHB.
- L-lactate + NAD+ => pmet_HMR_4388_REV in the cytosol. (reversible) (arm), encoded by LDHB or LDHA or UEVLD or LDHC or LDHAL6A or LDHAL6B.
- 4.6296e-06 prot_P07195 [extracellular] + pmet_HMR_4388_REV [cytosol] => H+ [cytosol] + NADH [cytosol] + pyruvate [cytosol]. (reversible) (No1), encoded by LDHB.
- 4.6296e-06 prot_P00338 [extracellular] + pmet_HMR_4388_REV [cytosol] => H+ [cytosol] + NADH [cytosol] + pyruvate [cytosol]. (reversible) (No2), encoded by LDHA.
- 4.6296e-06 prot_Q8IX04 [extracellular] + pmet_HMR_4388_REV [cytosol] => H+ [cytosol] + NADH [cytosol] + pyruvate [cytosol]. (reversible) (No3), encoded by UEVLD.
- 4.6296e-06 prot_P07864 [extracellular] + pmet_HMR_4388_REV [cytosol] => H+ [cytosol] + NADH [cytosol] + pyruvate [cytosol]. (reversible) (No4), encoded by LDHC.
- 4.6296e-06 prot_Q6ZMR3 [extracellular] + pmet_HMR_4388_REV [cytosol] => H+ [cytosol] + NADH [cytosol] + pyruvate [cytosol]. (reversible) (No5), encoded by LDHAL6A.
- 4.6296e-06 prot_Q9BYZ2 [extracellular] + pmet_HMR_4388_REV [cytosol] => H+ [cytosol] + NADH [cytosol] + pyruvate [cytosol]. (reversible) (No6), encoded by LDHAL6B.
- 1.0046e-06 prot_P00338 [extracellular] + pmet_HMR_4388 [cytosol] => L-lactate [cytosol] + NAD+ [cytosol]. (No2), encoded by LDHA.
- 1.0046e-06 prot_Q8IX04 [extracellular] + pmet_HMR_4388 [cytosol] => L-lactate [cytosol] + NAD+ [cytosol]. (No3), encoded by UEVLD.
- 1.0046e-06 prot_P07864 [extracellular] + pmet_HMR_4388 [cytosol] => L-lactate [cytosol] + NAD+ [cytosol]. (No4), encoded by LDHC.
- 1.0046e-06 prot_Q6ZMR3 [extracellular] + pmet_HMR_4388 [cytosol] => L-lactate [cytosol] + NAD+ [cytosol]. (No5), encoded by LDHAL6A.
- 1.0046e-06 prot_Q9BYZ2 [extracellular] + pmet_HMR_4388 [cytosol] => L-lactate [cytosol] + NAD+ [cytosol]. (No6), encoded by LDHAL6B.
- glucose-6-phosphate + H2O => pmet_HMR_4521 in the endoplasmic reticulum. (arm), encoded by G6PC1 or G6PC3 or G6PC2.
- pmet_HMR_4521 [endoplasmic reticulum] + 2.989e-06 prot_P35575 [extracellular] => glucose [endoplasmic reticulum] + Pi [endoplasmic reticulum]. (No1), encoded by G6PC1.
- pmet_HMR_4521 [endoplasmic reticulum] + 2.989e-06 prot_Q9BUM1 [extracellular] => glucose [endoplasmic reticulum] + Pi [endoplasmic reticulum]. (No2), encoded by G6PC3.
- pmet_HMR_4521 [endoplasmic reticulum] + 2.989e-06 prot_Q9NQR9 [extracellular] => glucose [endoplasmic reticulum] + Pi [endoplasmic reticulum]. (No3), encoded by G6PC2.
- H+ + lipoamide + pyruvate => pmet_HMR_6410 in the mitochondria. (arm), encoded by PDHA1 or PDHA2 or PDHB.
- 3.9739e-06 prot_P08559 [extracellular] + pmet_HMR_6410 [mitochondria] => CO2 [mitochondria] + S-acetyldihydrolipoamide [mitochondria]. (No1), encoded by PDHA1.
- CoA + S-acetyldihydrolipoamide => pmet_HMR_6412 in the mitochondria. (arm), encoded by DLD or PDHA1 or DLAT or PDHA2 or PDHB.
- 3.0899e-07 prot_P09622 [extracellular] + pmet_HMR_6412 [mitochondria] => acetyl-CoA [mitochondria] + dihydrolipoamide [mitochondria]. (No1), encoded by DLD.
- 3.9739e-06 prot_P08559 [extracellular] + pmet_HMR_6412 [mitochondria] => acetyl-CoA [mitochondria] + dihydrolipoamide [mitochondria]. (No2), encoded by PDHA1.
- 4.2955e-06 prot_P10515 [extracellular] + pmet_HMR_6412 [mitochondria] => acetyl-CoA [mitochondria] + dihydrolipoamide [mitochondria]. (No3), encoded by DLAT.
- 3.9739e-06 prot_P29803 [extracellular] + pmet_HMR_6412 [mitochondria] => acetyl-CoA [mitochondria] + dihydrolipoamide [mitochondria]. (No4), encoded by PDHA2.
- 3.9739e-06 prot_P11177 [extracellular] + pmet_HMR_6412 [mitochondria] => acetyl-CoA [mitochondria] + dihydrolipoamide [mitochondria]. (No5), encoded by PDHB.
- 3.9739e-06 prot_P29803 [extracellular] + pmet_HMR_6410 [mitochondria] => CO2 [mitochondria] + S-acetyldihydrolipoamide [mitochondria]. (No2), encoded by PDHA2.
- 3.9739e-06 prot_P11177 [extracellular] + pmet_HMR_6410 [mitochondria] => CO2 [mitochondria] + S-acetyldihydrolipoamide [mitochondria]. (No3), encoded by PDHB.
- ethanol [peroxisome] + H2O2 [peroxisome] + 1.2801e-09 prot_P04040 [extracellular] => acetaldehyde [peroxisome] + 2 H2O [peroxisome]. (No1), encoded by CAT.
- ethanol [cytosol] + H+ [cytosol] + NADPH [cytosol] + O2 [cytosol] + 1.177e-05 prot_P05181 [extracellular] => acetaldehyde [cytosol] + 2 H2O [cytosol] + NADP+ [cytosol]. (No1), encoded by CYP2E1.
- FAD [mitochondria] + sn-glycerol-3-phosphate [cytosol] + 8.3417e-06 prot_P43304 [extracellular] => DHAP [cytosol] + FADH2 [mitochondria]. Glycerol-3-Phosphate Dehydrogenase (FAD), Mitochondrial (No1), encoded by GPD2.
- DHAP + erythrose-4-phosphate => pmet_HMR_4355 in the cytosol. (arm), encoded by ALDOC or ALDOB or ALDOA.
- pmet_HMR_4355 [cytosol] + 4.6529e-06 prot_P09972 [extracellular] => sedoheptulose-1,7-bisphosphate [cytosol]. (No1), encoded by ALDOC.
- pmet_HMR_4355 [cytosol] + 4.6529e-06 prot_P05062 [extracellular] => sedoheptulose-1,7-bisphosphate [cytosol]. (No2), encoded by ALDOB.
- pmet_HMR_4355 [cytosol] + 4.6529e-06 prot_P04075 [extracellular] => sedoheptulose-1,7-bisphosphate [cytosol]. (No3), encoded by ALDOA.
- DHAP + GAP => pmet_HMR_4375 in the cytosol. (arm), encoded by ALDOC or ALDOB or ALDOA.
- 4.6529e-06 prot_P09972 [extracellular] + pmet_HMR_4375 [cytosol] => fructose-1,6-bisphosphate [cytosol]. (No1), encoded by ALDOC.
- fructose-1,6-bisphosphate + H2O => pmet_HMR_4377 in the cytosol. (arm), encoded by FBP2 or FBP1.
- pmet_HMR_4377 [cytosol] + 1.182e-05 prot_O00757 [extracellular] => fructose-6-phosphate [cytosol] + Pi [cytosol]. (No1), encoded by FBP2.
- ATP + fructose-6-phosphate => pmet_HMR_4379 in the cytosol. (arm), encoded by PFKP or PFKL or PFKM.
- pmet_HMR_4379 [cytosol] + 7.7809e-07 prot_Q01813 [extracellular] => ADP [cytosol] + fructose-1,6-bisphosphate [cytosol] + H+ [cytosol]. (No1), encoded by PFKP.
- fructose-1,6-bisphosphate => pmet_HMR_4375_REV in the cytosol. (reversible) (arm), encoded by ALDOC or ALDOB or ALDOA.
- 4.6529e-06 prot_P09972 [extracellular] + pmet_HMR_4375_REV [cytosol] => DHAP [cytosol] + GAP [cytosol]. (reversible) (No1), encoded by ALDOC.
- DHAP [cytosol] + 2.9064e-08 prot_P60174 [extracellular] => GAP [cytosol]. (No1), encoded by TPI1.
- GAP + NAD+ + Pi => pmet_HMR_4373_REV in the cytosol. (reversible) (arm), encoded by GAPDHS or GAPDH.
- 1.3959e-06 prot_O14556 [extracellular] + pmet_HMR_4373_REV [cytosol] => 1,3-bisphospho-D-glycerate [cytosol] + H+ [cytosol] + NADH [cytosol]. (reversible) (No1), encoded by GAPDHS.
- 1,3-bisphospho-D-glycerate + ADP => pmet_HMR_4368 in the cytosol. (arm), encoded by CRISP3 or PGK1 or MIA3 or PGK2.
- pmet_HMR_4368 [cytosol] + 1.055e-07 prot_P54108 [extracellular] => 3-phospho-D-glycerate [cytosol] + ATP [cytosol]. (No1), encoded by CRISP3.
- 3-phospho-D-glycerate => pmet_HMR_4365_REV in the cytosol. (reversible) (arm), encoded by PGAM1 or BPGM or PGAM4.
- 5.2411e-07 prot_P18669 [extracellular] + pmet_HMR_4365_REV [cytosol] => 2-phospho-D-glycerate [cytosol]. (reversible) (No1), encoded by PGAM1.
- 2-phospho-D-glycerate => pmet_HMR_4363 in the cytosol. (arm), encoded by ENO1 or ENO3 or ENO2.
- pmet_HMR_4363 [cytosol] + 3.4008e-06 prot_P06733 [extracellular] => H2O [cytosol] + PEP [cytosol]. (No1), encoded by ENO1.
- ADP + H+ + PEP => pmet_HMR_4358 in the cytosol. (arm), encoded by PKM or TMEM54 or PKLR or HCN3.
- pmet_HMR_4358 [cytosol] + 5.8357e-06 prot_P14618 [extracellular] => ATP [cytosol] + pyruvate [cytosol]. (No1), encoded by PKM.
- pmet_HMR_4358 [cytosol] + 5.8357e-06 prot_Q969K7 [extracellular] => ATP [cytosol] + pyruvate [cytosol]. (No2), encoded by TMEM54.
- pmet_HMR_4358 [cytosol] + 5.8357e-06 prot_P30613 [extracellular] => ATP [cytosol] + pyruvate [cytosol]. (No3), encoded by PKLR.
- pmet_HMR_4358 [cytosol] + 5.8357e-06 prot_Q9P1Z3 [extracellular] => ATP [cytosol] + pyruvate [cytosol]. (No4), encoded by HCN3.
- H2O + PEP => pmet_HMR_4363_REV in the cytosol. (reversible) (arm), encoded by ENO1 or ENO3 or ENO2.
- 3.4008e-06 prot_P06733 [extracellular] + pmet_HMR_4363_REV [cytosol] => 2-phospho-D-glycerate [cytosol]. (reversible) (No1), encoded by ENO1.
- 2-phospho-D-glycerate => pmet_HMR_4365 in the cytosol. (arm), encoded by PGAM1 or BPGM or PGAM4.
- pmet_HMR_4365 [cytosol] + 0.075075 prot_P18669 [extracellular] => 3-phospho-D-glycerate [cytosol]. (No1), encoded by PGAM1.
- 3-phospho-D-glycerate + ATP => pmet_HMR_4368_REV in the cytosol. (reversible) (arm), encoded by CRISP3 or PGK1 or MIA3 or PGK2.
- 3.3347e-07 prot_P54108 [extracellular] + pmet_HMR_4368_REV [cytosol] => 1,3-bisphospho-D-glycerate [cytosol] + ADP [cytosol]. (reversible) (No1), encoded by CRISP3.
- 1,3-bisphospho-D-glycerate + H2O => pmet_HMR_4370 in the cytosol. (arm), encoded by ACYP1 or ACYP2.
- pmet_HMR_4370 [cytosol] + 1.9562e-07 prot_P07311 [extracellular] => 3-phospho-D-glycerate [cytosol] + H+ [cytosol] + Pi [cytosol]. (No1), encoded by ACYP1.
- pmet_HMR_4370 [cytosol] + 1.9562e-07 prot_P14621 [extracellular] => 3-phospho-D-glycerate [cytosol] + H+ [cytosol] + Pi [cytosol]. (No2), encoded by ACYP2.
- 1,3-bisphospho-D-glycerate => pmet_HMR_4371 in the cytosol. (arm), encoded by PGAM1 or BPGM or PGAM4.
- 0.075075 prot_P18669 [extracellular] + pmet_HMR_4371 [cytosol] => 2,3-bisphospho-D-glycerate [cytosol] + H+ [cytosol]. (No1), encoded by PGAM1.
- 2,3-bisphospho-D-glycerate [cytosol] + H2O [cytosol] + 0.075075 prot_P07738 [extracellular] => 3-phospho-D-glycerate [cytosol] + Pi [cytosol]. (No1), encoded by BPGM.
- 0.075075 prot_P07738 [extracellular] + pmet_HMR_4371 [cytosol] => 2,3-bisphospho-D-glycerate [cytosol] + H+ [cytosol]. (No2), encoded by BPGM.
- 0.075075 prot_Q8N0Y7 [extracellular] + pmet_HMR_4371 [cytosol] => 2,3-bisphospho-D-glycerate [cytosol] + H+ [cytosol]. (No3), encoded by PGAM4.
- 1,3-bisphospho-D-glycerate + H+ + NADH => pmet_HMR_4373 in the cytosol. (arm), encoded by GAPDHS or GAPDH.
- pmet_HMR_4373 [cytosol] + 3.7742e-06 prot_O14556 [extracellular] => GAP [cytosol] + NAD+ [cytosol] + Pi [cytosol]. (No1), encoded by GAPDHS.
- GAP [cytosol] + 2.9064e-08 prot_P60174 [extracellular] => DHAP [cytosol]. (reversible) (No1), encoded by TPI1.
- pmet_HMR_4373 [cytosol] + 3.7742e-06 prot_P04406 [extracellular] => GAP [cytosol] + NAD+ [cytosol] + Pi [cytosol]. (No2), encoded by GAPDH.
- 3.3347e-07 prot_P00558 [extracellular] + pmet_HMR_4368_REV [cytosol] => 1,3-bisphospho-D-glycerate [cytosol] + ADP [cytosol]. (reversible) (No2), encoded by PGK1.
- 3.3347e-07 prot_Q5JRA6 [extracellular] + pmet_HMR_4368_REV [cytosol] => 1,3-bisphospho-D-glycerate [cytosol] + ADP [cytosol]. (reversible) (No3), encoded by MIA3.
- 3.3347e-07 prot_P07205 [extracellular] + pmet_HMR_4368_REV [cytosol] => 1,3-bisphospho-D-glycerate [cytosol] + ADP [cytosol]. (reversible) (No4), encoded by PGK2.
- pmet_HMR_4365 [cytosol] + 0.075075 prot_P07738 [extracellular] => 3-phospho-D-glycerate [cytosol]. (No2), encoded by BPGM.
- pmet_HMR_4365 [cytosol] + 0.075075 prot_Q8N0Y7 [extracellular] => 3-phospho-D-glycerate [cytosol]. (No3), encoded by PGAM4.
- 3.4008e-06 prot_P13929 [extracellular] + pmet_HMR_4363_REV [cytosol] => 2-phospho-D-glycerate [cytosol]. (reversible) (No2), encoded by ENO3.
- 3.4008e-06 prot_P09104 [extracellular] + pmet_HMR_4363_REV [cytosol] => 2-phospho-D-glycerate [cytosol]. (reversible) (No3), encoded by ENO2.
- pmet_HMR_4363 [cytosol] + 3.4008e-06 prot_P13929 [extracellular] => H2O [cytosol] + PEP [cytosol]. (No2), encoded by ENO3.
- pmet_HMR_4363 [cytosol] + 3.4008e-06 prot_P09104 [extracellular] => H2O [cytosol] + PEP [cytosol]. (No3), encoded by ENO2.
- 5.2411e-07 prot_P07738 [extracellular] + pmet_HMR_4365_REV [cytosol] => 2-phospho-D-glycerate [cytosol]. (reversible) (No2), encoded by BPGM.
- 5.2411e-07 prot_Q8N0Y7 [extracellular] + pmet_HMR_4365_REV [cytosol] => 2-phospho-D-glycerate [cytosol]. (reversible) (No3), encoded by PGAM4.
- pmet_HMR_4368 [cytosol] + 1.055e-07 prot_P00558 [extracellular] => 3-phospho-D-glycerate [cytosol] + ATP [cytosol]. (No2), encoded by PGK1.
- pmet_HMR_4368 [cytosol] + 1.055e-07 prot_Q5JRA6 [extracellular] => 3-phospho-D-glycerate [cytosol] + ATP [cytosol]. (No3), encoded by MIA3.
- pmet_HMR_4368 [cytosol] + 1.055e-07 prot_P07205 [extracellular] => 3-phospho-D-glycerate [cytosol] + ATP [cytosol]. (No4), encoded by PGK2.
- 1.3959e-06 prot_P04406 [extracellular] + pmet_HMR_4373_REV [cytosol] => 1,3-bisphospho-D-glycerate [cytosol] + H+ [cytosol] + NADH [cytosol]. (reversible) (No2), encoded by GAPDH.
- 4.6529e-06 prot_P05062 [extracellular] + pmet_HMR_4375_REV [cytosol] => DHAP [cytosol] + GAP [cytosol]. (reversible) (No2), encoded by ALDOB.
- 4.6529e-06 prot_P04075 [extracellular] + pmet_HMR_4375_REV [cytosol] => DHAP [cytosol] + GAP [cytosol]. (reversible) (No3), encoded by ALDOA.
- pmet_HMR_4379 [cytosol] + 7.7809e-07 prot_P17858 [extracellular] => ADP [cytosol] + fructose-1,6-bisphosphate [cytosol] + H+ [cytosol]. (No2), encoded by PFKL.
- pmet_HMR_4379 [cytosol] + 7.7809e-07 prot_P08237 [extracellular] => ADP [cytosol] + fructose-1,6-bisphosphate [cytosol] + H+ [cytosol]. (No3), encoded by PFKM.
- fructose-6-phosphate + UTP => pmet_HMR_4301 in the cytosol. (arm), encoded by PFKP or PFKL or PFKM or CFAP410.
- 7.7809e-07 prot_Q01813 [extracellular] + pmet_HMR_4301 [cytosol] => fructose-1,6-bisphosphate [cytosol] + H+ [cytosol] + UDP [cytosol]. (No1), encoded by PFKP.
- 7.7809e-07 prot_P17858 [extracellular] + pmet_HMR_4301 [cytosol] => fructose-1,6-bisphosphate [cytosol] + H+ [cytosol] + UDP [cytosol]. (No2), encoded by PFKL.
- 7.7809e-07 prot_P08237 [extracellular] + pmet_HMR_4301 [cytosol] => fructose-1,6-bisphosphate [cytosol] + H+ [cytosol] + UDP [cytosol]. (No3), encoded by PFKM.
- pmet_HMR_4301 [cytosol] + 7.7809e-07 prot_O43822 [extracellular] => fructose-1,6-bisphosphate [cytosol] + H+ [cytosol] + UDP [cytosol]. (No4), encoded by CFAP410.
- fructose-6-phosphate [cytosol] + 8.3417e-08 prot_P06744 [extracellular] => glucose-6-phosphate [cytosol]. (No1), encoded by GPI.
- glucose-6-phosphate [cytosol] + 8.3417e-08 prot_P06744 [extracellular] => fructose-6-phosphate [cytosol]. (reversible) (No1), encoded by GPI.
- fructose-6-phosphate [cytosol] + 8.3417e-08 prot_P06744 [extracellular] => beta-D-glucose-6-phosphate [cytosol]. (reversible) (No1), encoded by GPI.
- beta-D-glucose-6-phosphate [cytosol] + 8.3417e-08 prot_P06744 [extracellular] => glucose-6-phosphate [cytosol]. (No1), encoded by GPI.
- glucose-6-phosphate => pmet_HMR_4396_REV in the cytosol. (reversible) (arm), encoded by PGM1 or PGM5 or PGM2.
- 1.6751e-07 prot_P36871 [extracellular] + pmet_HMR_4396_REV [cytosol] => glucose-1-phosphate [cytosol]. (reversible) (No1), encoded by PGM1.
- glucose-1-phosphate => pmet_HMR_4396 in the cytosol. (arm), encoded by PGM1 or PGM5 or PGM2.
- pmet_HMR_4396 [cytosol] + 1.6751e-07 prot_P36871 [extracellular] => glucose-6-phosphate [cytosol]. (No1), encoded by PGM1.
- glucose-6-phosphate [cytosol] + 8.3417e-08 prot_P06744 [extracellular] => beta-D-glucose-6-phosphate [cytosol]. (reversible) (No1), encoded by GPI.
- beta-D-glucose-6-phosphate [cytosol] + 8.3417e-08 prot_P06744 [extracellular] => fructose-6-phosphate [cytosol]. (No1), encoded by GPI.
- pmet_HMR_4396 [cytosol] + 1.6751e-07 prot_Q15124 [extracellular] => glucose-6-phosphate [cytosol]. (No2), encoded by PGM5.
- pmet_HMR_4396 [cytosol] + 1.6751e-07 prot_Q96G03 [extracellular] => glucose-6-phosphate [cytosol]. (No3), encoded by PGM2.
- 1.6751e-07 prot_Q15124 [extracellular] + pmet_HMR_4396_REV [cytosol] => glucose-1-phosphate [cytosol]. (reversible) (No2), encoded by PGM5.
- 1.6751e-07 prot_Q96G03 [extracellular] + pmet_HMR_4396_REV [cytosol] => glucose-1-phosphate [cytosol]. (reversible) (No3), encoded by PGM2.
- pmet_HMR_4377 [cytosol] + 1.182e-05 prot_P09467 [extracellular] => fructose-6-phosphate [cytosol] + Pi [cytosol]. (No2), encoded by FBP1.
- 4.6529e-06 prot_P05062 [extracellular] + pmet_HMR_4375 [cytosol] => fructose-1,6-bisphosphate [cytosol]. (No2), encoded by ALDOB.
- 4.6529e-06 prot_P04075 [extracellular] + pmet_HMR_4375 [cytosol] => fructose-1,6-bisphosphate [cytosol]. (No3), encoded by ALDOA.
- H+ + NADH + pyruvate => pmet_HMR_4281 in the peroxisome. (arm), encoded by LDHB or LDHA or UEVLD or LDHC or LDHAL6A or LDHAL6B.
- pmet_HMR_4281 [peroxisome] + 1.0046e-06 prot_P07195 [extracellular] => L-lactate [peroxisome] + NAD+ [peroxisome]. (No1), encoded by LDHB.
- L-lactate + NAD+ => pmet_HMR_4281_REV in the peroxisome. (reversible) (arm), encoded by LDHB or LDHA or UEVLD or LDHC or LDHAL6A or LDHAL6B.
- 4.6296e-06 prot_P07195 [extracellular] + pmet_HMR_4281_REV [peroxisome] => H+ [peroxisome] + NADH [peroxisome] + pyruvate [peroxisome]. (reversible) (No1), encoded by LDHB.
- 4.6296e-06 prot_P00338 [extracellular] + pmet_HMR_4281_REV [peroxisome] => H+ [peroxisome] + NADH [peroxisome] + pyruvate [peroxisome]. (reversible) (No2), encoded by LDHA.
- 4.6296e-06 prot_Q8IX04 [extracellular] + pmet_HMR_4281_REV [peroxisome] => H+ [peroxisome] + NADH [peroxisome] + pyruvate [peroxisome]. (reversible) (No3), encoded by UEVLD.
- 4.6296e-06 prot_P07864 [extracellular] + pmet_HMR_4281_REV [peroxisome] => H+ [peroxisome] + NADH [peroxisome] + pyruvate [peroxisome]. (reversible) (No4), encoded by LDHC.
- 4.6296e-06 prot_Q6ZMR3 [extracellular] + pmet_HMR_4281_REV [peroxisome] => H+ [peroxisome] + NADH [peroxisome] + pyruvate [peroxisome]. (reversible) (No5), encoded by LDHAL6A.
- 4.6296e-06 prot_Q9BYZ2 [extracellular] + pmet_HMR_4281_REV [peroxisome] => H+ [peroxisome] + NADH [peroxisome] + pyruvate [peroxisome]. (reversible) (No6), encoded by LDHAL6B.
- pmet_HMR_4281 [peroxisome] + 1.0046e-06 prot_P00338 [extracellular] => L-lactate [peroxisome] + NAD+ [peroxisome]. (No2), encoded by LDHA.
- pmet_HMR_4281 [peroxisome] + 1.0046e-06 prot_Q8IX04 [extracellular] => L-lactate [peroxisome] + NAD+ [peroxisome]. (No3), encoded by UEVLD.
- pmet_HMR_4281 [peroxisome] + 1.0046e-06 prot_P07864 [extracellular] => L-lactate [peroxisome] + NAD+ [peroxisome]. (No4), encoded by LDHC.
- pmet_HMR_4281 [peroxisome] + 1.0046e-06 prot_Q6ZMR3 [extracellular] => L-lactate [peroxisome] + NAD+ [peroxisome]. (No5), encoded by LDHAL6A.
- pmet_HMR_4281 [peroxisome] + 1.0046e-06 prot_Q9BYZ2 [extracellular] => L-lactate [peroxisome] + NAD+ [peroxisome]. (No6), encoded by LDHAL6B.
- ATP + glucose => pmet_HMR_4394 in the cytosol. (arm), encoded by GCK or HKDC1 or HK1 or ADPGK or HK2 or HK3.
- pmet_HMR_4394 [cytosol] + 4.0611e-06 prot_P35557 [extracellular] => ADP [cytosol] + glucose-6-phosphate [cytosol] + H+ [cytosol]. (No1), encoded by GCK.
- pmet_HMR_4394 [cytosol] + 4.4587e-06 prot_Q2TB90 [extracellular] => ADP [cytosol] + glucose-6-phosphate [cytosol] + H+ [cytosol]. (No2), encoded by HKDC1.
- pmet_HMR_4394 [cytosol] + 4.4587e-06 prot_P19367 [extracellular] => ADP [cytosol] + glucose-6-phosphate [cytosol] + H+ [cytosol]. (No3), encoded by HK1.
- pmet_HMR_4394 [cytosol] + 2.3946e-06 prot_Q9BRR6 [extracellular] => ADP [cytosol] + glucose-6-phosphate [cytosol] + H+ [cytosol]. (No4), encoded by ADPGK.
- pmet_HMR_4394 [cytosol] + 4.4587e-06 prot_P52789 [extracellular] => ADP [cytosol] + glucose-6-phosphate [cytosol] + H+ [cytosol]. (No5), encoded by HK2.
- pmet_HMR_4394 [cytosol] + 4.4587e-06 prot_P52790 [extracellular] => ADP [cytosol] + glucose-6-phosphate [cytosol] + H+ [cytosol]. (No6), encoded by HK3.
- beta-D-glucose [cytosol] + 2.3148e-08 prot_Q96C23 [extracellular] => glucose [cytosol]. (No1), encoded by GALM.
- glucose [cytosol] + 2.3148e-08 prot_Q96C23 [extracellular] => beta-D-glucose [cytosol]. (reversible) (No1), encoded by GALM.
- ATP + beta-D-glucose => pmet_HMR_7746 in the cytosol. (arm), encoded by GCK or HKDC1 or HK1 or HK2 or HK3.
- 1.6734e-06 prot_P35557 [extracellular] + pmet_HMR_7746 [cytosol] => ADP [cytosol] + beta-D-glucose-6-phosphate [cytosol] + H+ [cytosol]. (No1), encoded by GCK.
- 4.4587e-06 prot_Q2TB90 [extracellular] + pmet_HMR_7746 [cytosol] => ADP [cytosol] + beta-D-glucose-6-phosphate [cytosol] + H+ [cytosol]. (No2), encoded by HKDC1.
- 4.4587e-06 prot_P19367 [extracellular] + pmet_HMR_7746 [cytosol] => ADP [cytosol] + beta-D-glucose-6-phosphate [cytosol] + H+ [cytosol]. (No3), encoded by HK1.
- 4.4587e-06 prot_P52789 [extracellular] + pmet_HMR_7746 [cytosol] => ADP [cytosol] + beta-D-glucose-6-phosphate [cytosol] + H+ [cytosol]. (No4), encoded by HK2.
- 4.4587e-06 prot_P52790 [extracellular] + pmet_HMR_7746 [cytosol] => ADP [cytosol] + beta-D-glucose-6-phosphate [cytosol] + H+ [cytosol]. (No5), encoded by HK3.
- ADP [cytosol] + beta-D-glucose [cytosol] + 2.3946e-06 prot_Q9BRR6 [extracellular] => AMP [cytosol] + beta-D-glucose-6-phosphate [cytosol] + H+ [cytosol]. (No1), encoded by ADPGK.

Genes: ADHFE1, ADH6, PTGR3, ADH1A, ADH7, ADH1B, ADH5, ADH4, ADH1C, AKR1A1, ACSS2, ACSS3, ACSS1, DLD, PDHX, PDHA1, DLAT, PDHA2, PDHB, LDHB, LDHA, UEVLD, LDHC, LDHAL6A, LDHAL6B, ALDH3B1, ALDH3A1, ALDH3B2, ALDH1A3, ALDH3A2, ALDH2, ALDH1B1, ALDH9A1, ALDH7A1, PFKP, PFKL, PFKM, CFAP410, ALDOC, ALDOB, ALDOA, PKM, TMEM54, PKLR, HCN3, ENO1, ENO3, ENO2, PGAM1, BPGM, PGAM4, CRISP3, PGK1, MIA3, PGK2, ACYP1, ACYP2, GAPDHS, GAPDH, FBP2, FBP1, GPI, TPI1, GCK, HKDC1, HK1, ADPGK, HK2, HK3, PGM1, PGM5, PGM2, G6PC1, G6PC3, G6PC2, GALM, CAT, CYP2E1, GPD2